# Metabolic pathways - Chelonoidis abingdonii (Abingdon island giant tortoise) (part 1 of 15)
KEGG pathway cabi01100
Organism: Chelonoidis abingdonii (Abingdon island giant tortoise) (Eukaryotes > Animals > Reptiles > Testudines)
Derived from the reference map by orthology, which does not show that the pathway is active here.
Class: Pathway map

[Fatty acid biosynthesis, elongation (module M00083, complete in this genome)]
Step 1: Acetyl-[acyl-carrier protein] + Malonyl-[acyl-carrier protein] <=> Acetoacetyl-[acp]. Acetyl-[acyl-carrier protein] + Malonyl-[acyl-carrier protein] <=> Acetoacetyl-[acp] + CO2 + Acyl-carrier protein (R04355, EC 2.3.1.179, 2.3.1.85). Catalysed by fatty acid synthase, animal type: FASN (116815831); 3-oxoacyl-[acyl-carrier-protein] synthase II: OXSM (116817674).
Step 2: Acetoacetyl-[acp] <=> (3R)-3-Hydroxybutanoyl-[acyl-carrier protein]. (3R)-3-Hydroxybutanoyl-[acyl-carrier protein] + NADP+ <=> Acetoacetyl-[acp] + NADPH + H+ (R04533, EC 2.3.1.85, 1.1.1.-). Catalysed by fatty acid synthase, animal type: FASN; carbonyl reductase 4 / 3-oxoacyl-[acyl-carrier protein] reductase beta subunit: CBR4 (116838455).
Step 3: (3R)-3-Hydroxybutanoyl-[acyl-carrier protein] <=> But-2-enoyl-[acyl-carrier protein]. (3R)-3-Hydroxybutanoyl-[acyl-carrier protein] <=> But-2-enoyl-[acyl-carrier protein] + H2O (R04428, EC 2.3.1.85, 4.2.1.-). Catalysed by fatty acid synthase, animal type: FASN; 3-hydroxyacyl-thioester dehydratase, animal type: HTD2 (116825644).
Step 4: But-2-enoyl-[acyl-carrier protein] <=> Butyryl-[acp]. Butyryl-[acp] + NADP+ <=> But-2-enoyl-[acyl-carrier protein] + NADPH + H+ (R04430, EC 2.3.1.85, 1.3.1.-). Catalysed by fatty acid synthase, animal type: FASN; mitochondrial enoyl-[acyl-carrier protein] reductase / trans-2-enoyl-CoA reductase: MECR (116837927).
Step 5: Butyryl-[acp] + Malonyl-[acyl-carrier protein] <=> 3-Oxohexanoyl-[acp]. Butyryl-[acp] + Malonyl-[acyl-carrier protein] <=> 3-Oxohexanoyl-[acp] + CO2 + Acyl-carrier protein (R04952, EC 2.3.1.179, 2.3.1.85). Catalysed by fatty acid synthase, animal type: FASN; 3-oxoacyl-[acyl-carrier-protein] synthase II: OXSM.
Step 6: 3-Oxohexanoyl-[acp] <=> (3R)-3-Hydroxyhexanoyl-[acyl-carrier protein]. (3R)-3-Hydroxyhexanoyl-[acyl-carrier protein] + NADP+ <=> 3-Oxohexanoyl-[acp] + NADPH + H+ (R04953, EC 2.3.1.85, 1.1.1.-). Catalysed by fatty acid synthase, animal type: FASN; carbonyl reductase 4 / 3-oxoacyl-[acyl-carrier protein] reductase beta subunit: CBR4.
Step 7: (3R)-3-Hydroxyhexanoyl-[acyl-carrier protein] <=> trans-Hex-2-enoyl-[acp]. (3R)-3-Hydroxyhexanoyl-[acyl-carrier protein] <=> trans-Hex-2-enoyl-[acp] + H2O (R04954, EC 2.3.1.85, 4.2.1.-). Catalysed by fatty acid synthase, animal type: FASN; 3-hydroxyacyl-thioester dehydratase, animal type: HTD2.
Step 8: trans-Hex-2-enoyl-[acp] <=> Hexanoyl-[acp]. Hexanoyl-[acp] + NADP+ <=> trans-Hex-2-enoyl-[acp] + NADPH + H+ (R04956, EC 2.3.1.85, 1.3.1.-). Catalysed by fatty acid synthase, animal type: FASN; mitochondrial enoyl-[acyl-carrier protein] reductase / trans-2-enoyl-CoA reductase: MECR.
Step 9: Hexanoyl-[acp] + Malonyl-[acyl-carrier protein] <=> 3-Oxooctanoyl-[acp]. Hexanoyl-[acp] + Malonyl-[acyl-carrier protein] <=> 3-Oxooctanoyl-[acp] + CO2 + Acyl-carrier protein (R04957, EC 2.3.1.179, 2.3.1.85). Catalysed by fatty acid synthase, animal type: FASN; 3-oxoacyl-[acyl-carrier-protein] synthase II: OXSM.
Step 10: 3-Oxooctanoyl-[acp] <=> (3R)-3-Hydroxyoctanoyl-[acyl-carrier protein]. (3R)-3-Hydroxyoctanoyl-[acyl-carrier protein] + NADP+ <=> 3-Oxooctanoyl-[acp] + NADPH + H+ (R04536, EC 2.3.1.85, 1.1.1.-). Catalysed by fatty acid synthase, animal type: FASN; carbonyl reductase 4 / 3-oxoacyl-[acyl-carrier protein] reductase beta subunit: CBR4.
Step 11: (3R)-3-Hydroxyoctanoyl-[acyl-carrier protein] <=> trans-Oct-2-enoyl-[acp]. (3R)-3-Hydroxyoctanoyl-[acyl-carrier protein] <=> trans-Oct-2-enoyl-[acp] + H2O (R04537, EC 2.3.1.85, 4.2.1.-). Catalysed by fatty acid synthase, animal type: FASN; 3-hydroxyacyl-thioester dehydratase, animal type: HTD2.
Step 12: trans-Oct-2-enoyl-[acp] <=> Octanoyl-[acp]. Octanoyl-[acp] + NADP+ <=> trans-Oct-2-enoyl-[acp] + NADPH + H+ (R04959, EC 2.3.1.85, 1.3.1.-). Catalysed by fatty acid synthase, animal type: FASN; mitochondrial enoyl-[acyl-carrier protein] reductase / trans-2-enoyl-CoA reductase: MECR.
Step 13: Octanoyl-[acp] + Malonyl-[acyl-carrier protein] <=> 3-Oxodecanoyl-[acp]. Octanoyl-[acp] + Malonyl-[acyl-carrier protein] <=> 3-Oxodecanoyl-[acp] + CO2 + Acyl-carrier protein (R04960, EC 2.3.1.179, 2.3.1.85). Catalysed by fatty acid synthase, animal type: FASN; 3-oxoacyl-[acyl-carrier-protein] synthase II: OXSM.
Step 14: 3-Oxodecanoyl-[acp] <=> (3R)-3-Hydroxydecanoyl-[acyl-carrier protein]. (3R)-3-Hydroxydecanoyl-[acyl-carrier protein] + NADP+ <=> 3-Oxodecanoyl-[acp] + NADPH (R04534, EC 2.3.1.85, 1.1.1.-). Catalysed by fatty acid synthase, animal type: FASN; carbonyl reductase 4 / 3-oxoacyl-[acyl-carrier protein] reductase beta subunit: CBR4.
Step 15: (3R)-3-Hydroxydecanoyl-[acyl-carrier protein] <=> trans-Dec-2-enoyl-[acp]. (3R)-3-Hydroxydecanoyl-[acyl-carrier protein] <=> trans-Dec-2-enoyl-[acp] + H2O (R04535, EC 2.3.1.85, 4.2.1.-). Catalysed by fatty acid synthase, animal type: FASN; 3-hydroxyacyl-thioester dehydratase, animal type: HTD2.
Step 16: trans-Dec-2-enoyl-[acp] <=> Decanoyl-[acp]. Decanoyl-[acp] + NADP+ <=> trans-Dec-2-enoyl-[acp] + NADPH + H+ (R04962, EC 2.3.1.85, 1.3.1.-). Catalysed by fatty acid synthase, animal type: FASN; mitochondrial enoyl-[acyl-carrier protein] reductase / trans-2-enoyl-CoA reductase: MECR.
Step 17: Decanoyl-[acp] + Malonyl-[acyl-carrier protein] <=> 3-Oxododecanoyl-[acp]. Decanoyl-[acp] + Malonyl-[acyl-carrier protein] <=> 3-Oxododecanoyl-[acp] + CO2 + Acyl-carrier protein (R04963, EC 2.3.1.179, 2.3.1.85). Catalysed by fatty acid synthase, animal type: FASN; 3-oxoacyl-[acyl-carrier-protein] synthase II: OXSM.
Step 18: 3-Oxododecanoyl-[acp] <=> (3R)-3-Hydroxydodecanoyl-[acyl-carrier protein]. (3R)-3-Hydroxydodecanoyl-[acyl-carrier protein] + NADP+ <=> 3-Oxododecanoyl-[acp] + NADPH + H+ (R04964, EC 2.3.1.85, 1.1.1.-). Catalysed by fatty acid synthase, animal type: FASN; carbonyl reductase 4 / 3-oxoacyl-[acyl-carrier protein] reductase beta subunit: CBR4.
Step 19: (3R)-3-Hydroxydodecanoyl-[acyl-carrier protein] <=> trans-Dodec-2-enoyl-[acp]. (3R)-3-Hydroxydodecanoyl-[acyl-carrier protein] <=> trans-Dodec-2-enoyl-[acp] + H2O (R04965, EC 2.3.1.85, 4.2.1.-). Catalysed by fatty acid synthase, animal type: FASN; 3-hydroxyacyl-thioester dehydratase, animal type: HTD2.
Step 20: trans-Dodec-2-enoyl-[acp] <=> Dodecanoyl-[acyl-carrier protein]. Dodecanoyl-[acyl-carrier protein] + NADP+ <=> trans-Dodec-2-enoyl-[acp] + NADPH + H+ (R04725, EC 2.3.1.85, 1.3.1.-). Catalysed by fatty acid synthase, animal type: FASN; mitochondrial enoyl-[acyl-carrier protein] reductase / trans-2-enoyl-CoA reductase: MECR.
Step 21: Dodecanoyl-[acyl-carrier protein] + Malonyl-[acyl-carrier protein] <=> 3-Oxotetradecanoyl-[acp]. Dodecanoyl-[acyl-carrier protein] + Malonyl-[acyl-carrier protein] <=> 3-Oxotetradecanoyl-[acp] + CO2 + Acyl-carrier protein (R04726, EC 2.3.1.179, 2.3.1.85). Catalysed by fatty acid synthase, animal type: FASN; 3-oxoacyl-[acyl-carrier-protein] synthase II: OXSM.
Step 22: 3-Oxotetradecanoyl-[acp] <=> (3R)-3-Hydroxytetradecanoyl-[acyl-carrier protein]. (3R)-3-Hydroxytetradecanoyl-[acyl-carrier protein] + NADP+ <=> 3-Oxotetradecanoyl-[acp] + NADPH + H+ (R04566, EC 2.3.1.85, 1.1.1.-). Catalysed by fatty acid synthase, animal type: FASN; carbonyl reductase 4 / 3-oxoacyl-[acyl-carrier protein] reductase beta subunit: CBR4.
Step 23: (3R)-3-Hydroxytetradecanoyl-[acyl-carrier protein] <=> trans-Tetradec-2-enoyl-[acp]. (3R)-3-Hydroxytetradecanoyl-[acyl-carrier protein] <=> trans-Tetradec-2-enoyl-[acp] + H2O (R04568, EC 2.3.1.85, 4.2.1.-). Catalysed by fatty acid synthase, animal type: FASN; 3-hydroxyacyl-thioester dehydratase, animal type: HTD2.
Step 24: trans-Tetradec-2-enoyl-[acp] <=> Tetradecanoyl-[acp]. Tetradecanoyl-[acp] + NADP+ <=> trans-Tetradec-2-enoyl-[acp] + NADPH + H+ (R04967, EC 2.3.1.85, 1.3.1.-). Catalysed by fatty acid synthase, animal type: FASN; mitochondrial enoyl-[acyl-carrier protein] reductase / trans-2-enoyl-CoA reductase: MECR.
Step 25: Tetradecanoyl-[acp] + Malonyl-[acyl-carrier protein] <=> 3-Oxohexadecanoyl-[acp]. Tetradecanoyl-[acp] + Malonyl-[acyl-carrier protein] <=> 3-Oxohexadecanoyl-[acp] + CO2 + Acyl-carrier protein (R04968, EC 2.3.1.179, 2.3.1.85). Catalysed by fatty acid synthase, animal type: FASN; 3-oxoacyl-[acyl-carrier-protein] synthase II: OXSM.
Step 26: 3-Oxohexadecanoyl-[acp] <=> (3R)-3-Hydroxypalmitoyl-[acyl-carrier protein]. (3R)-3-Hydroxypalmitoyl-[acyl-carrier protein] + NADP+ <=> 3-Oxohexadecanoyl-[acp] + NADPH + H+ (R04543, EC 2.3.1.85, 1.1.1.-). Catalysed by fatty acid synthase, animal type: FASN; carbonyl reductase 4 / 3-oxoacyl-[acyl-carrier protein] reductase beta subunit: CBR4.
Step 27: (3R)-3-Hydroxypalmitoyl-[acyl-carrier protein] <=> trans-Hexadec-2-enoyl-[acp]. (3R)-3-Hydroxypalmitoyl-[acyl-carrier protein] <=> trans-Hexadec-2-enoyl-[acp] + H2O (R04544, EC 2.3.1.85, 4.2.1.-). Catalysed by fatty acid synthase, animal type: FASN; 3-hydroxyacyl-thioester dehydratase, animal type: HTD2.
Step 28: trans-Hexadec-2-enoyl-[acp] <=> Hexadecanoyl-[acp]. Hexadecanoyl-[acp] + NADP+ <=> trans-Hexadec-2-enoyl-[acp] + NADPH + H+ (R04970, EC 2.3.1.85, 1.3.1.-). Catalysed by fatty acid synthase, animal type: FASN; mitochondrial enoyl-[acyl-carrier protein] reductase / trans-2-enoyl-CoA reductase: MECR.

[beta-Oxidation (module M00087, complete in this genome)]
Step 1: Palmitoyl-CoA <=> trans-Hexadec-2-enoyl-CoA. Palmitoyl-CoA + FAD <=> trans-Hexadec-2-enoyl-CoA + FADH2 (R01279, EC 1.3.3.6, 1.3.8.7, 1.3.8.8, 1.3.8.9). Catalysed by acyl-CoA oxidase: ACOX3 (116817272), ACOX1 (116832243); acyl-CoA dehydrogenase: ACADM (116825853); long-chain-acyl-CoA dehydrogenase: ACADL (116816106); very long chain acyl-CoA dehydrogenase: 116828964, ACADVL (116839188).
Step 2: trans-Hexadec-2-enoyl-CoA <=> (S)-3-Hydroxyhexadecanoyl-CoA. (S)-3-Hydroxyhexadecanoyl-CoA <=> trans-Hexadec-2-enoyl-CoA + H2O (R04738, EC 4.2.1.17). Catalysed by enoyl-CoA hydratase: ECHS1 (116834398); enoyl-CoA hydratase / 3-hydroxyacyl-CoA dehydrogenase / 3,2-trans-enoyl-CoA isomerase: EHHADH (116815340); enoyl-CoA hydratase / long-chain 3-hydroxyacyl-CoA dehydrogenase: HADHA (116823900).
Step 3: (S)-3-Hydroxyhexadecanoyl-CoA <=> 3-Oxopalmitoyl-CoA. (S)-3-Hydroxyhexadecanoyl-CoA + NAD+ <=> 3-Oxopalmitoyl-CoA + NADH + H+ (R04737, EC 1.1.1.211, 1.1.1.35). Catalysed by 3-hydroxyacyl-CoA dehydrogenase: HADH (116837672); enoyl-CoA hydratase / 3-hydroxyacyl-CoA dehydrogenase / 3,2-trans-enoyl-CoA isomerase: EHHADH; enoyl-CoA hydratase / long-chain 3-hydroxyacyl-CoA dehydrogenase: HADHA.
Step 4: 3-Oxopalmitoyl-CoA <=> Tetradecanoyl-CoA + Acetyl-CoA. Tetradecanoyl-CoA + Acetyl-CoA <=> CoA + 3-Oxopalmitoyl-CoA (R03991, EC 2.3.1.16). Catalysed by acetyl-CoA acyltransferase 2: ACAA2 (116817764); acetyl-CoA acyltransferase: HADHB (116823898); acetyl-CoA acyltransferase 1: ACAA1 (116827889).
Step 5: Tetradecanoyl-CoA <=> trans-Tetradec-2-enoyl-CoA. Tetradecanoyl-CoA + FAD <=> trans-Tetradec-2-enoyl-CoA + FADH2 (R03990, EC 1.3.3.6, 1.3.8.7, 1.3.8.8, 1.3.8.9). Catalysed by acyl-CoA oxidase: ACOX3, ACOX1; acyl-CoA dehydrogenase: ACADM; long-chain-acyl-CoA dehydrogenase: ACADL; very long chain acyl-CoA dehydrogenase: 116828964, ACADVL.
Step 6: trans-Tetradec-2-enoyl-CoA <=> (S)-3-Hydroxytetradecanoyl-CoA. (S)-3-Hydroxytetradecanoyl-CoA <=> trans-Tetradec-2-enoyl-CoA + H2O (R04740, EC 4.2.1.17). Catalysed by enoyl-CoA hydratase: ECHS1; enoyl-CoA hydratase / 3-hydroxyacyl-CoA dehydrogenase / 3,2-trans-enoyl-CoA isomerase: EHHADH; enoyl-CoA hydratase / long-chain 3-hydroxyacyl-CoA dehydrogenase: HADHA.
Step 7: (S)-3-Hydroxytetradecanoyl-CoA <=> 3-Oxotetradecanoyl-CoA. (S)-3-Hydroxytetradecanoyl-CoA + NAD+ <=> 3-Oxotetradecanoyl-CoA + NADH (R04739, EC 1.1.1.211, 1.1.1.35). Catalysed by 3-hydroxyacyl-CoA dehydrogenase: HADH; enoyl-CoA hydratase / 3-hydroxyacyl-CoA dehydrogenase / 3,2-trans-enoyl-CoA isomerase: EHHADH; enoyl-CoA hydratase / long-chain 3-hydroxyacyl-CoA dehydrogenase: HADHA.
Step 8: 3-Oxotetradecanoyl-CoA <=> Lauroyl-CoA + Acetyl-CoA. Lauroyl-CoA + Acetyl-CoA <=> CoA + 3-Oxotetradecanoyl-CoA (R03858, EC 2.3.1.16). Catalysed by acetyl-CoA acyltransferase 2: ACAA2; acetyl-CoA acyltransferase: HADHB; acetyl-CoA acyltransferase 1: ACAA1.
Step 9: Lauroyl-CoA <=> 2-trans-Dodecenoyl-CoA. Lauroyl-CoA + FAD <=> 2-trans-Dodecenoyl-CoA + FADH2 (R03857, EC 1.3.3.6, 1.3.8.7, 1.3.8.8). Catalysed by acyl-CoA oxidase: ACOX3, ACOX1; acyl-CoA dehydrogenase: ACADM; long-chain-acyl-CoA dehydrogenase: ACADL.
Step 10: 2-trans-Dodecenoyl-CoA <=> (S)-3-Hydroxydodecanoyl-CoA. (S)-3-Hydroxydodecanoyl-CoA <=> 2-trans-Dodecenoyl-CoA + H2O (R04170, EC 4.2.1.17). Catalysed by enoyl-CoA hydratase: ECHS1; enoyl-CoA hydratase / 3-hydroxyacyl-CoA dehydrogenase / 3,2-trans-enoyl-CoA isomerase: EHHADH; enoyl-CoA hydratase / long-chain 3-hydroxyacyl-CoA dehydrogenase: HADHA.
Step 11: (S)-3-Hydroxydodecanoyl-CoA <=> 3-Oxododecanoyl-CoA. (S)-3-Hydroxydodecanoyl-CoA + NAD+ <=> 3-Oxododecanoyl-CoA + NADH + H+ (R04741, EC 1.1.1.211, 1.1.1.35). Catalysed by 3-hydroxyacyl-CoA dehydrogenase: HADH; enoyl-CoA hydratase / 3-hydroxyacyl-CoA dehydrogenase / 3,2-trans-enoyl-CoA isomerase: EHHADH; enoyl-CoA hydratase / long-chain 3-hydroxyacyl-CoA dehydrogenase: HADHA.
Step 12: 3-Oxododecanoyl-CoA <=> Decanoyl-CoA + Acetyl-CoA. Decanoyl-CoA + Acetyl-CoA <=> CoA + 3-Oxododecanoyl-CoA (R04742, EC 2.3.1.16). Catalysed by acetyl-CoA acyltransferase 2: ACAA2; acetyl-CoA acyltransferase: HADHB; acetyl-CoA acyltransferase 1: ACAA1.
Step 13: Decanoyl-CoA <=> trans-Dec-2-enoyl-CoA. Decanoyl-CoA + FAD <=> trans-Dec-2-enoyl-CoA + FADH2 (R04754, EC 1.3.3.6, 1.3.8.7, 1.3.8.8). Catalysed by acyl-CoA oxidase: ACOX3, ACOX1; acyl-CoA dehydrogenase: ACADM; long-chain-acyl-CoA dehydrogenase: ACADL.
Step 14: trans-Dec-2-enoyl-CoA <=> (S)-Hydroxydecanoyl-CoA. (S)-Hydroxydecanoyl-CoA <=> trans-Dec-2-enoyl-CoA + H2O (R04744, EC 4.2.1.17). Catalysed by enoyl-CoA hydratase: ECHS1; enoyl-CoA hydratase / 3-hydroxyacyl-CoA dehydrogenase / 3,2-trans-enoyl-CoA isomerase: EHHADH; enoyl-CoA hydratase / long-chain 3-hydroxyacyl-CoA dehydrogenase: HADHA.
Step 15: (S)-Hydroxydecanoyl-CoA <=> 3-Oxodecanoyl-CoA. (S)-Hydroxydecanoyl-CoA + NAD+ <=> 3-Oxodecanoyl-CoA + NADH + H+ (R04743, EC 1.1.1.211, 1.1.1.35). Catalysed by 3-hydroxyacyl-CoA dehydrogenase: HADH; enoyl-CoA hydratase / 3-hydroxyacyl-CoA dehydrogenase / 3,2-trans-enoyl-CoA isomerase: EHHADH; enoyl-CoA hydratase / long-chain 3-hydroxyacyl-CoA dehydrogenase: HADHA.
Step 16: 3-Oxodecanoyl-CoA <=> Octanoyl-CoA + Acetyl-CoA. Octanoyl-CoA + Acetyl-CoA <=> CoA + 3-Oxodecanoyl-CoA (R03778, EC 2.3.1.16). Catalysed by acetyl-CoA acyltransferase 2: ACAA2; acetyl-CoA acyltransferase: HADHB; acetyl-CoA acyltransferase 1: ACAA1.
Step 17: Octanoyl-CoA <=> trans-Oct-2-enoyl-CoA. Octanoyl-CoA + FAD <=> trans-Oct-2-enoyl-CoA + FADH2 (R03777, EC 1.3.3.6, 1.3.8.7, 1.3.8.8). Catalysed by acyl-CoA oxidase: ACOX3, ACOX1; acyl-CoA dehydrogenase: ACADM; long-chain-acyl-CoA dehydrogenase: ACADL.
Step 18: trans-Oct-2-enoyl-CoA <=> (S)-3-Hydroxyoctanoyl-CoA. (S)-3-Hydroxyoctanoyl-CoA <=> trans-Oct-2-enoyl-CoA + H2O (R04746, EC 4.2.1.17). Catalysed by enoyl-CoA hydratase: ECHS1; enoyl-CoA hydratase / 3-hydroxyacyl-CoA dehydrogenase / 3,2-trans-enoyl-CoA isomerase: EHHADH; enoyl-CoA hydratase / long-chain 3-hydroxyacyl-CoA dehydrogenase: HADHA.
Step 19: (S)-3-Hydroxyoctanoyl-CoA <=> 3-Oxooctanoyl-CoA. (S)-3-Hydroxyoctanoyl-CoA + NAD+ <=> 3-Oxooctanoyl-CoA + NADH + H+ (R04745, EC 1.1.1.211, 1.1.1.35). Catalysed by 3-hydroxyacyl-CoA dehydrogenase: HADH; enoyl-CoA hydratase / 3-hydroxyacyl-CoA dehydrogenase / 3,2-trans-enoyl-CoA isomerase: EHHADH; enoyl-CoA hydratase / long-chain 3-hydroxyacyl-CoA dehydrogenase: HADHA.
Step 20: 3-Oxooctanoyl-CoA <=> Hexanoyl-CoA + Acetyl-CoA. Hexanoyl-CoA + Acetyl-CoA <=> CoA + 3-Oxooctanoyl-CoA (R04747, EC 2.3.1.16). Catalysed by acetyl-CoA acyltransferase 2: ACAA2; acetyl-CoA acyltransferase: HADHB; acetyl-CoA acyltransferase 1: ACAA1.
Step 21: Hexanoyl-CoA <=> trans-Hex-2-enoyl-CoA. Hexanoyl-CoA + FAD <=> trans-Hex-2-enoyl-CoA + FADH2 (R04751, EC 1.3.3.6, 1.3.8.1, 1.3.8.5, 1.3.8.7, 1.3.8.8). Catalysed by acyl-CoA oxidase: ACOX3, ACOX1; butyryl-CoA dehydrogenase: ACADS (116820927); acyl-CoA dehydrogenase: ACADM; long-chain-acyl-CoA dehydrogenase: ACADL; short-chain 2-methylacyl-CoA dehydrogenase: ACADSB (116834432).
Step 22: trans-Hex-2-enoyl-CoA <=> (S)-Hydroxyhexanoyl-CoA. (S)-Hydroxyhexanoyl-CoA <=> trans-Hex-2-enoyl-CoA + H2O (R04749, EC 4.2.1.17). Catalysed by enoyl-CoA hydratase: ECHS1; enoyl-CoA hydratase / 3-hydroxyacyl-CoA dehydrogenase / 3,2-trans-enoyl-CoA isomerase: EHHADH; enoyl-CoA hydratase / long-chain 3-hydroxyacyl-CoA dehydrogenase: HADHA.
Step 23: (S)-Hydroxyhexanoyl-CoA <=> 3-Oxohexanoyl-CoA. (S)-Hydroxyhexanoyl-CoA + NAD+ <=> 3-Oxohexanoyl-CoA + NADH + H+ (R04748, EC 1.1.1.211, 1.1.1.35). Catalysed by 3-hydroxyacyl-CoA dehydrogenase: HADH; enoyl-CoA hydratase / 3-hydroxyacyl-CoA dehydrogenase / 3,2-trans-enoyl-CoA isomerase: EHHADH; enoyl-CoA hydratase / long-chain 3-hydroxyacyl-CoA dehydrogenase: HADHA.
Step 24: 3-Oxohexanoyl-CoA <=> Butanoyl-CoA + Acetyl-CoA. Acetyl-CoA + Butanoyl-CoA <=> CoA + 3-Oxohexanoyl-CoA (R01177, EC 2.3.1.16, 2.3.1.9). Catalysed by acetyl-CoA C-acetyltransferase: ACAT2 (116820290), ACAT1 (116830985); acetyl-CoA acyltransferase 2: ACAA2; acetyl-CoA acyltransferase: HADHB; acetyl-CoA acyltransferase 1: ACAA1.
Step 25: Butanoyl-CoA <=> Crotonoyl-CoA. Butanoyl-CoA + FAD <=> FADH2 + Crotonoyl-CoA (R01175, EC 1.3.3.6, 1.3.8.1, 1.3.8.7). Catalysed by acyl-CoA oxidase: ACOX3, ACOX1; butyryl-CoA dehydrogenase: ACADS; acyl-CoA dehydrogenase: ACADM; short-chain 2-methylacyl-CoA dehydrogenase: ACADSB.
Step 26: Crotonoyl-CoA <=> (S)-3-Hydroxybutanoyl-CoA. (S)-3-Hydroxybutanoyl-CoA <=> Crotonoyl-CoA + H2O (R03026, EC 4.2.1.17). Catalysed by enoyl-CoA hydratase: ECHS1; enoyl-CoA hydratase / 3-hydroxyacyl-CoA dehydrogenase / 3,2-trans-enoyl-CoA isomerase: EHHADH; enoyl-CoA hydratase / long-chain 3-hydroxyacyl-CoA dehydrogenase: HADHA.
Step 27: (S)-3-Hydroxybutanoyl-CoA <=> Acetoacetyl-CoA. (S)-3-Hydroxybutanoyl-CoA + NAD+ <=> Acetoacetyl-CoA + NADH + H+ (R01975, EC 1.1.1.35). Catalysed by 3-hydroxyacyl-CoA dehydrogenase: HADH; enoyl-CoA hydratase / 3-hydroxyacyl-CoA dehydrogenase / 3,2-trans-enoyl-CoA isomerase: EHHADH.
Step 28: Acetoacetyl-CoA <=> Acetyl-CoA. 2 Acetyl-CoA <=> CoA + Acetoacetyl-CoA (R00238, EC 2.3.1.16, 2.3.1.9). Catalysed by acetyl-CoA C-acetyltransferase: ACAT2, ACAT1; acetyl-CoA acyltransferase 2: ACAA2; acetyl-CoA acyltransferase: HADHB; acetyl-CoA acyltransferase 1: ACAA1.

[Fatty acid elongation in mitochondria (module M00085, complete in this genome)]
Step 1: Acyl-CoA + Acetyl-CoA => 3-Oxoacyl-CoA. Acyl-CoA + Acetyl-CoA <=> CoA + 3-Oxoacyl-CoA (R00391, EC 2.3.1.16). Catalysed by acetyl-CoA acyltransferase 2: ACAA2; acetyl-CoA acyltransferase: HADHB.
Step 2: 3-Oxoacyl-CoA => (3S)-3-Hydroxyacyl-CoA. (3S)-3-Hydroxyacyl-CoA + NAD+ <=> 3-Oxoacyl-CoA + NADH + H+ (R01778, EC 1.1.1.211, 1.1.1.35). Catalysed by 3-hydroxyacyl-CoA dehydrogenase: HADH; enoyl-CoA hydratase / long-chain 3-hydroxyacyl-CoA dehydrogenase: HADHA.
Step 3: (3S)-3-Hydroxyacyl-CoA => trans-2,3-Dehydroacyl-CoA. (3S)-3-Hydroxyacyl-CoA <=> trans-2,3-Dehydroacyl-CoA + H2O (R02685, EC 4.2.1.17). Catalysed by enoyl-CoA hydratase: ECHS1; enoyl-CoA hydratase / long-chain 3-hydroxyacyl-CoA dehydrogenase: HADHA.
Step 4: trans-2,3-Dehydroacyl-CoA => Acyl-CoA. Acyl-CoA + NADP+ <=> trans-2,3-Dehydroacyl-CoA + NADPH + H+ (R07162, EC 1.3.1.38). Catalysed by mitochondrial enoyl-[acyl-carrier protein] reductase / trans-2-enoyl-CoA reductase: MECR.
Step 5: From the substrate of step 1: Butanoyl-CoA + Acetyl-CoA <=> 3-Oxohexanoyl-CoA. Reaction R01177 (ACAT2, ACAT1, ACAA2, HADHB, ACAA1), as in step 24 of module M00087.
Step 6: 3-Oxohexanoyl-CoA <=> (S)-Hydroxyhexanoyl-CoA. Reaction R04748 (HADH, EHHADH, HADHA), as in step 23 of module M00087.
Step 7: (S)-Hydroxyhexanoyl-CoA <=> trans-Hex-2-enoyl-CoA. Reaction R04749 (ECHS1, EHHADH, HADHA), as in step 22 of module M00087.
Step 8: trans-Hex-2-enoyl-CoA <=> Hexanoyl-CoA. trans-Hex-2-enoyl-CoA + NADPH + H+ <=> Hexanoyl-CoA + NADP+ (R06985, EC 1.3.1.38). Catalysed by mitochondrial enoyl-[acyl-carrier protein] reductase / trans-2-enoyl-CoA reductase: MECR.
Step 9: Hexanoyl-CoA + Acetyl-CoA <=> 3-Oxooctanoyl-CoA. Reaction R04747 (ACAA2, HADHB, ACAA1), as in step 20 of module M00087.
Step 10: 3-Oxooctanoyl-CoA <=> (S)-3-Hydroxyoctanoyl-CoA. Reaction R04745 (HADH, EHHADH, HADHA), as in step 19 of module M00087.
Step 11: (S)-3-Hydroxyoctanoyl-CoA <=> trans-Oct-2-enoyl-CoA. Reaction R04746 (ECHS1, EHHADH, HADHA), as in step 18 of module M00087.
Step 12: trans-Oct-2-enoyl-CoA <=> Octanoyl-CoA. Octanoyl-CoA + NADP+ <=> trans-Oct-2-enoyl-CoA + NADPH + H+ (R03776, EC 1.3.1.38). Catalysed by mitochondrial enoyl-[acyl-carrier protein] reductase / trans-2-enoyl-CoA reductase: MECR.
Step 13: Octanoyl-CoA + Acetyl-CoA <=> 3-Oxodecanoyl-CoA. Reaction R03778 (ACAA2, HADHB, ACAA1), as in step 16 of module M00087.
Step 14: 3-Oxodecanoyl-CoA <=> (S)-Hydroxydecanoyl-CoA. Reaction R04743 (HADH, EHHADH, HADHA), as in step 15 of module M00087.
Step 15: (S)-Hydroxydecanoyl-CoA <=> trans-Dec-2-enoyl-CoA. Reaction R04744 (ECHS1, EHHADH, HADHA), as in step 14 of module M00087.
Step 16: trans-Dec-2-enoyl-CoA <=> Decanoyl-CoA. Decanoyl-CoA + NADP+ <=> trans-Dec-2-enoyl-CoA + NADPH + H+ (R04753, EC 1.3.1.38). Catalysed by mitochondrial enoyl-[acyl-carrier protein] reductase / trans-2-enoyl-CoA reductase: MECR.
Step 17: Decanoyl-CoA + Acetyl-CoA <=> 3-Oxododecanoyl-CoA. Reaction R04742 (ACAA2, HADHB, ACAA1), as in step 12 of module M00087.
Step 18: 3-Oxododecanoyl-CoA <=> (S)-3-Hydroxydodecanoyl-CoA. Reaction R04741 (HADH, EHHADH, HADHA), as in step 11 of module M00087.
Step 19: (S)-3-Hydroxydodecanoyl-CoA <=> 2-trans-Dodecenoyl-CoA. Reaction R04170 (ECHS1, EHHADH, HADHA), as in step 10 of module M00087.
Step 20: 2-trans-Dodecenoyl-CoA <=> Lauroyl-CoA. Lauroyl-CoA + NADP+ <=> 2-trans-Dodecenoyl-CoA + NADPH + H+ (R03856, EC 1.3.1.38). Catalysed by mitochondrial enoyl-[acyl-carrier protein] reductase / trans-2-enoyl-CoA reductase: MECR.
Step 21: Lauroyl-CoA + Acetyl-CoA <=> 3-Oxotetradecanoyl-CoA. Reaction R03858 (ACAA2, HADHB, ACAA1), as in step 8 of module M00087.
Step 22: 3-Oxotetradecanoyl-CoA <=> (S)-3-Hydroxytetradecanoyl-CoA. Reaction R04739 (HADH, EHHADH, HADHA), as in step 7 of module M00087.
Step 23: (S)-3-Hydroxytetradecanoyl-CoA <=> trans-Tetradec-2-enoyl-CoA. Reaction R04740 (ECHS1, EHHADH, HADHA), as in step 6 of module M00087.
Step 24: trans-Tetradec-2-enoyl-CoA <=> Tetradecanoyl-CoA. Tetradecanoyl-CoA + NADP+ <=> trans-Tetradec-2-enoyl-CoA + NADPH + H+ (R03989, EC 1.3.1.38). Catalysed by mitochondrial enoyl-[acyl-carrier protein] reductase / trans-2-enoyl-CoA reductase: MECR.
Step 25: Tetradecanoyl-CoA + Acetyl-CoA <=> 3-Oxopalmitoyl-CoA. Reaction R03991 (ACAA2, HADHB, ACAA1), as in step 4 of module M00087.
Step 26: 3-Oxopalmitoyl-CoA <=> (S)-3-Hydroxyhexadecanoyl-CoA. Reaction R04737 (HADH, EHHADH, HADHA), as in step 3 of module M00087.
Step 27: (S)-3-Hydroxyhexadecanoyl-CoA <=> trans-Hexadec-2-enoyl-CoA. Reaction R04738 (ECHS1, EHHADH, HADHA), as in step 2 of module M00087.
Step 28: trans-Hexadec-2-enoyl-CoA <=> Palmitoyl-CoA. Palmitoyl-CoA + NADP+ <=> trans-Hexadec-2-enoyl-CoA + NADPH + H+ (R01278, EC 1.3.1.38). Catalysed by mitochondrial enoyl-[acyl-carrier protein] reductase / trans-2-enoyl-CoA reductase: MECR.

[Cholesterol biosynthesis, FPP => cholesterol (module M00101, complete in this genome)]
Step 1: trans,trans-Farnesyl diphosphate <=> Presqualene diphosphate. 2 trans,trans-Farnesyl diphosphate <=> Diphosphate + Presqualene diphosphate (R00702, EC 2.5.1.21). Catalysed by farnesyl-diphosphate farnesyltransferase: 116815291, FDFT1 (116815294).
Step 2: Presqualene diphosphate <=> Squalene. Presqualene diphosphate + NADPH + H+ <=> Diphosphate + Squalene + NADP+ (R02872, EC 2.5.1.21). Catalysed by farnesyl-diphosphate farnesyltransferase: 116815291, FDFT1.
Step 3: Squalene <=> (S)-2,3-Epoxysqualene. Squalene + Oxygen + [Reduced NADPH---hemoprotein reductase] <=> (S)-2,3-Epoxysqualene + [Oxidized NADPH---hemoprotein reductase] + H2O (R02874, EC 1.14.14.17). Catalysed by squalene monooxygenase: SQLE (116826537).
Step 4: (S)-2,3-Epoxysqualene <=> Lanosterol (R03199, EC 5.4.99.7). Catalysed by lanosterol synthase: LSS (116829071), 142047367.
Step 5: Lanosterol <=> 4,4-Dimethyl-5alpha-cholesta-8,14,24-trien-3beta-ol. Lanosterol + 3 [Reduced NADPH---hemoprotein reductase] + 3 Oxygen <=> 4,4-Dimethyl-5alpha-cholesta-8,14,24-trien-3beta-ol + Formate + 3 [Oxidized NADPH---hemoprotein reductase] + 4 H2O (R05640, EC 1.14.14.154). Catalysed by sterol 14alpha-demethylase: CYP51A1 (116835338).
Step 6: 4,4-Dimethyl-5alpha-cholesta-8,14,24-trien-3beta-ol <=> 14-Demethyllanosterol. 14-Demethyllanosterol + NADP+ <=> 4,4-Dimethyl-5alpha-cholesta-8,14,24-trien-3beta-ol + NADPH + H+ (R05639, EC 1.3.1.70). Catalysed by Delta14-sterol reductase: TM7SF2 (116838856); Delta14-sterol reductase (lamin-B receptor): LBR (116832688).
Step 7: 14-Demethyllanosterol <=> 4alpha-Methylzymosterol-4-carboxylate. 14-Demethyllanosterol + 6 Ferrocytochrome b5 + 3 Oxygen + 6 H+ <=> 4alpha-Methylzymosterol-4-carboxylate + 6 Ferricytochrome b5 + 4 H2O (R07509, EC 1.14.18.9). Catalysed by methylsterol monooxygenase: MSMO1 (116827600).
Step 8: 4alpha-Methylzymosterol-4-carboxylate <=> 3-Keto-4-methylzymosterol. 4alpha-Methylzymosterol-4-carboxylate + NADP+ <=> 3-Keto-4-methylzymosterol + NADPH + H+ + CO2 (R07494, EC 1.1.1.170). Catalysed by sterol-4alpha-carboxylate 3-dehydrogenase (decarboxylating): NSDHL (116817089).
Step 9: 3-Keto-4-methylzymosterol <=> 4alpha-Methylzymosterol. 3-Keto-4-methylzymosterol + NADPH + H+ <=> 4alpha-Methylzymosterol + NADP+ (R07495, EC 1.1.1.270). Catalysed by 17beta-estradiol 17-dehydrogenase / 3beta-hydroxysteroid 3-dehydrogenase: HSD17B7 (116831149).
Step 10: 4alpha-Methylzymosterol <=> 4alpha-Carboxy-5alpha-cholesta-8,24-dien-3beta-ol. 4alpha-Methylzymosterol + 6 Ferrocytochrome b5 + 3 Oxygen + 6 H+ <=> 4alpha-Carboxy-5alpha-cholesta-8,24-dien-3beta-ol + 6 Ferricytochrome b5 + 4 H2O (R12403, EC 1.14.18.9). Catalysed by methylsterol monooxygenase: MSMO1.
Step 11: 4alpha-Carboxy-5alpha-cholesta-8,24-dien-3beta-ol <=> Zymosterone. 4alpha-Carboxy-5alpha-cholesta-8,24-dien-3beta-ol + NADP+ <=> Zymosterone + NADPH + H+ + CO2 (R12404, EC 1.1.1.170). Catalysed by sterol-4alpha-carboxylate 3-dehydrogenase (decarboxylating): NSDHL.
Step 12: Zymosterone <=> Zymosterol. Zymosterone + NADPH + H+ <=> Zymosterol + NADP+ (R12405, EC 1.1.1.270). Catalysed by 17beta-estradiol 17-dehydrogenase / 3beta-hydroxysteroid 3-dehydrogenase: HSD17B7.
Step 13: Zymosterol <=> 5alpha-Cholest-8-en-3beta-ol. Zymosterol + NADPH + H+ <=> 5alpha-Cholest-8-en-3beta-ol + NADP+ (R07498, EC 1.3.1.72). Catalysed by Delta24-sterol reductase: DHCR24 (116817128).
Step 14: 5alpha-Cholest-8-en-3beta-ol <=> Lathosterol. Lathosterol <=> 5alpha-Cholest-8-en-3beta-ol (R03353, EC 5.3.3.5). Catalysed by cholestenol Delta-isomerase: EBP (116818888).
